Organism: Homo sapiens
Category: Metabolite Pathway / Metabolic

Description
A triglyceride (TG, triacylglycerol, TAG, or triacylglyceride) is an ester derived from glycerol and three fatty acids. Triglycerides are the main constituents of body fat in humans and other animals, as well as vegetable fat. They are also present in the blood to enable the bidirectional transference of adipose fat and blood glucose from the liver, and are a major component of human skin oils. (Wikipedia) De novo biosynthesis of triglycerides is also known as the phosphatidic acid pathway, and it is mainly associated with the liver and adipose tissue. All membrane-localized enzymes are coloured dark green in the image. First, dihydroxyacetone phosphate (or glycerone phosphate) from glycolysis is used by the cytosolic enzyme glycerol-3-phosphate dehydrogenase [NAD(+)] to synthesize sn-glycerol 3-phosphate. Second, the mitochondrial outer membrane enzyme glycerol-3-phosphate acyltransferase esterifies an acyl-group to the sn-1 position of sn-glycerol 3-phosphate to form 1-acyl-sn-glycerol 3-phosphate (lysophosphatidic acid or LPA). The next three steps are localized to the endoplasmic reticulum membrane. The enzyme 1-acyl-sn-glycerol-3-phosphate acyltransferase converts LPA into phosphatidic acid (1,2-diacyl-sn-glycerol 3-phosphate) by esterifying an acyl-group to the sn-2 position of the glycerol backbone. Next, magnesium-dependent phosphatidate phosphatase catalyzes the conversion of phosphatidic acid into diacylglycerol. Last, the enzyme diacylglycerol O-acyltransferase synthesizes triacylglycerol from diacylglycerol and a fatty acyl-CoA.

Reactions
1. NADH + Dihydroxyacetone phosphate + Hydrogen Ion => NAD + Glycerol 3-phosphate; catalysed by Glycerol-3-phosphate dehydrogenase [NAD(+)], cytoplasmic (GPD1)
2. Gondoyl-CoA + Glycerol 3-phosphate => Coenzyme A + LPA(20:1(11Z)/0:0); catalysed by Glycerol-3-phosphate acyltransferase 1, mitochondrial (GPAM)
3. LPA(20:1(11Z)/0:0) + Stearidonoyl-CoA => Coenzyme A + PA(20:1(11Z)/18:4(6Z,9Z,12Z,15Z)); catalysed by 1-acyl-sn-glycerol-3-phosphate acyltransferase alpha (AGPAT1)
4. Water + PA(20:1(11Z)/18:4(6Z,9Z,12Z,15Z)) => DG(20:1(11Z)/18:4(6Z,9Z,12Z,15Z)/0:0) + Phosphate; catalysed by Phosphatidate phosphatase LPIN1 (LPIN1)
5. gamma-Linolenoyl-CoA + DG(20:1(11Z)/18:4(6Z,9Z,12Z,15Z)/0:0) => Coenzyme A + TG(20:1(11Z)/18:4(6Z,9Z,12Z,15Z)/18:3(6Z,9Z,12Z)); catalysed by Diacylglycerol O-acyltransferase 1 (DGAT1)

Linked pathways
Glycolysis via Dihydroxyacetone phosphate

Proteins
Glycerol-3-phosphate acyltransferase 1, mitochondrial (GPAM, Q9HCL2); Glycerol-3-phosphate dehydrogenase [NAD(+)], cytoplasmic (GPD1, P21695); 1-acyl-sn-glycerol-3-phosphate acyltransferase alpha (AGPAT1, Q99943); Diacylglycerol O-acyltransferase 1 (DGAT1, O75907); Phosphatidate phosphatase LPIN1 (LPIN1, Q14693)

Metabolites
Coenzyme A; DG(20:1(11Z)/18:4(6Z,9Z,12Z,15Z)/0:0); Dihydroxyacetone phosphate; Glycerol 3-phosphate; Gondoyl-CoA; Hydrogen Ion; LPA(20:1(11Z)/0:0); NAD; NADH; PA(20:1(11Z)/18:4(6Z,9Z,12Z,15Z)); Phosphate; Stearidonoyl-CoA; TG(20:1(11Z)/18:4(6Z,9Z,12Z,15Z)/18:3(6Z,9Z,12Z)); Water; gamma-Linolenoyl-CoA

References
PMID 18238778, PMID 21873652, PMID 16214399, PMID 8944226, PMID 24549054, PMID 7772607, PMID 14702039, PMID 17974005

Pathway: De Novo Triacylglycerol Biosynthesis TG(20:1(11Z)/18:4(6Z,9Z,12Z,15Z)/18:3(6Z,9Z,12Z)) (SMP0022919, PW023794)